Pathway: Metabolic pathways - Paraburkholderia phytofirmans PsJN (part 3 of 11)
KEGG pathway bpy01100
Organism: Paraburkholderia phytofirmans PsJN (Prokaryotes > Bacteria > Betaproteobacteria > Paraburkholderia)
Genes are placed on KEGG's reference pathway by orthology. The organism may not use every step.
Only part of this genome's gene assignments is listed here.

## PreQ1 biosynthesis, GTP => 7-Aminomethyl-7-deazaguanine (module M00988, complete in this genome)
2) Formamidopyrimidine nucleoside triphosphate <=> 2,5-Diaminopyrimidine nucleoside triphosphate. Reaction R05046 (Bphyt_4310, Bphyt_6780), as in step 2 of module M00126.
3) 2,5-Diaminopyrimidine nucleoside triphosphate <=> 2,5-Diamino-6-(5'-triphosphoryl-3',4'-trihydroxy-2'-oxopentyl)-amino-4-oxopyrimidine. Reaction R05048 (Bphyt_4310, Bphyt_6780), as in step 3 of module M00126.
4) 2,5-Diamino-6-(5'-triphosphoryl-3',4'-trihydroxy-2'-oxopentyl)-amino-4-oxopyrimidine <=> 7,8-Dihydroneopterin 3'-triphosphate. Reaction R04639 (Bphyt_4310, Bphyt_6780), as in step 4 of module M00126.
5) 7,8-Dihydroneopterin 3'-triphosphate <=> 6-Carboxy-5,6,7,8-tetrahydropterin. 7,8-Dihydroneopterin 3'-triphosphate + H2O <=> 6-Carboxy-5,6,7,8-tetrahydropterin + Acetaldehyde + Triphosphate (R09959, EC 4.1.2.50). Catalysed by 6-pyruvoyltetrahydropterin/6-carboxytetrahydropterin synthase: Bphyt_0319.
6) 6-Carboxy-5,6,7,8-tetrahydropterin <=> 7-Carboxy-7-carbaguanine. 6-Carboxy-5,6,7,8-tetrahydropterin <=> 7-Carboxy-7-carbaguanine + Ammonia (R10002, EC 4.3.99.3). Catalysed by 7-carboxy-7-deazaguanine synthase: Bphyt_0318.
7) 7-Carboxy-7-carbaguanine <=> 7-Cyano-7-carbaguanine. 2 ATP + Ammonia + 7-Carboxy-7-carbaguanine <=> 2 AMP + 2 Diphosphate + 7-Cyano-7-carbaguanine (R09978, EC 6.3.4.20). Catalysed by 7-cyano-7-deazaguanine synthase: Bphyt_0317.
8) 7-Cyano-7-carbaguanine <=> 7-Aminomethyl-7-carbaguanine. 7-Aminomethyl-7-carbaguanine + 2 NADP+ <=> 7-Cyano-7-carbaguanine + 2 NADPH + 2 H+ (R07605, EC 1.7.1.13). Catalysed by 7-cyano-7-deazaguanine reductase: Bphyt_0643.

## Shikimate pathway, phosphoenolpyruvate + erythrose-4P => chorismate (module M00022, complete in this genome)
1) Phosphoenolpyruvate + D-Erythrose 4-phosphate <=> 2-Dehydro-3-deoxy-D-arabino-heptonate 7-phosphate. Phosphoenolpyruvate + D-Erythrose 4-phosphate + H2O <=> 2-Dehydro-3-deoxy-D-arabino-heptonate 7-phosphate + Orthophosphate (R01826, EC 2.5.1.54). Catalysed by 3-deoxy-7-phosphoheptulonate synthase: Bphyt_0725, Bphyt_4683.
2) 2-Dehydro-3-deoxy-D-arabino-heptonate 7-phosphate <=> 3-Dehydroquinate. 2-Dehydro-3-deoxy-D-arabino-heptonate 7-phosphate <=> 3-Dehydroquinate + Orthophosphate (R03083, EC 4.2.3.4). Catalysed by 3-dehydroquinate synthase: Bphyt_3597.
3) 3-Dehydroquinate <=> 3-Dehydroshikimate. 3-Dehydroquinate <=> 3-Dehydroshikimate + H2O (R03084, EC 4.2.1.10). Catalysed by 3-dehydroquinate dehydratase II: Bphyt_3425, Bphyt_4106, Bphyt_4568, Bphyt_5818.
4) 3-Dehydroshikimate <=> Shikimate. Shikimate + NADP+ <=> 3-Dehydroshikimate + NADPH + H+ (R02413, EC 1.1.1.25). Catalysed by shikimate dehydrogenase: Bphyt_3419, Bphyt_5512.
5) Shikimate <=> Shikimate 3-phosphate. ATP + Shikimate <=> ADP + Shikimate 3-phosphate (R02412, EC 2.7.1.71). Catalysed by shikimate kinase: Bphyt_3598.
6) Shikimate 3-phosphate <=> 5-O-(1-Carboxyvinyl)-3-phosphoshikimate. Phosphoenolpyruvate + Shikimate 3-phosphate <=> Orthophosphate + 5-O-(1-Carboxyvinyl)-3-phosphoshikimate (R03460, EC 2.5.1.19). Catalysed by 3-phosphoshikimate 1-carboxyvinyltransferase: Bphyt_3003.
7) 5-O-(1-Carboxyvinyl)-3-phosphoshikimate <=> Chorismate. 5-O-(1-Carboxyvinyl)-3-phosphoshikimate <=> Chorismate + Orthophosphate (R01714, EC 4.2.3.5). Catalysed by chorismate synthase: Bphyt_2767.

## Betaine degradation, bacteria, betaine => pyruvate (module M00975, complete in this genome)
1) Betaine <=> N,N-Dimethylglycine. Betaine + NADH + H+ + Oxygen <=> N,N-Dimethylglycine + NAD+ + Formaldehyde + H2O (R13016, EC 1.14.13.251). Catalysed by glycine betaine monooxygenase A: Bphyt_5070; glycine betaine monooxygenase B: Bphyt_5071.
2) N,N-Dimethylglycine <=> Sarcosine. N,N-Dimethylglycine + 2 Oxidized ferredoxin + H2O <=> Sarcosine + Formaldehyde + 2 Reduced ferredoxin + 2 H+ (R13028, EC 1.5.7.3). Catalysed by N,N-dimethylglycine/sarcosine dehydrogenase: Bphyt_5066; N,N-dimethylglycine/sarcosine dehydrogenase ferredoxin subunit: Bphyt_5067; N,N-dimethylglycine/sarcosine catabolism electron transfer flavoprotein subunit alpha: Bphyt_5068; N,N-dimethylglycine/sarcosine catabolism electron transfer flavoprotein subunit beta: Bphyt_5069.
3) Sarcosine <=> Glycine. Sarcosine + H2O + Oxygen <=> Glycine + Formaldehyde + Hydrogen peroxide (R00610, EC 1.5.3.1). Catalysed by sarcosine oxidase, subunit alpha: Bphyt_5050; sarcosine oxidase, subunit beta: Bphyt_5048; sarcosine oxidase, subunit delta: Bphyt_5049; sarcosine oxidase, subunit gamma: Bphyt_5051. Alternatively: Sarcosine + Tetrahydrofolate + Oxygen <=> Glycine + 5,10-Methylenetetrahydrofolate + Hydrogen peroxide (R12967, EC 1.5.3.24). Catalysed by sarcosine oxidase, subunit alpha: Bphyt_5050; sarcosine oxidase, subunit beta: Bphyt_5048; sarcosine oxidase, subunit delta: Bphyt_5049; sarcosine oxidase, subunit gamma: Bphyt_5051. Alternatively: Sarcosine + 2 Oxidized ferredoxin + H2O <=> Glycine + Formaldehyde + 2 Reduced ferredoxin + 2 H+ (R13029, EC 1.5.7.3). Catalysed by N,N-dimethylglycine/sarcosine dehydrogenase: Bphyt_5066; N,N-dimethylglycine/sarcosine dehydrogenase ferredoxin subunit: Bphyt_5067; N,N-dimethylglycine/sarcosine catabolism electron transfer flavoprotein subunit alpha: Bphyt_5068; N,N-dimethylglycine/sarcosine catabolism electron transfer flavoprotein subunit beta: Bphyt_5069.
4) Glycine <=> L-Serine. 5,10-Methylenetetrahydrofolate + Glycine + H2O <=> Tetrahydrofolate + L-Serine (R00945, EC 2.1.2.1). Catalysed by glycine hydroxymethyltransferase: Bphyt_0271, Bphyt_0765, Bphyt_5063.
5) L-Serine <=> Pyruvate. L-Serine <=> Pyruvate + Ammonia (R00220, EC 4.3.1.17, 4.3.1.19). Catalysed by L-serine dehydratase: Bphyt_3884, Bphyt_5047; threonine dehydratase: Bphyt_0645, Bphyt_1872, Bphyt_2231.

## UDP-MurNAc biosynthesis, Fru-6P => UDP-MurNAc (module M00995, complete in this genome)
1) D-Fructose 6-phosphate <=> D-Glucosamine 6-phosphate. L-Glutamine + D-Fructose 6-phosphate <=> L-Glutamate + D-Glucosamine 6-phosphate (R00768, EC 2.6.1.16). Catalysed by glutamine---fructose-6-phosphate transaminase (isomerizing): Bphyt_0562, Bphyt_1501, Bphyt_3728, Bphyt_4716.
2) D-Glucosamine 6-phosphate <=> alpha-D-Glucosamine 1-phosphate. alpha-D-Glucosamine 1-phosphate <=> D-Glucosamine 6-phosphate (R02060, EC 5.4.2.10). Catalysed by phosphoglucosamine mutase: Bphyt_2860.
3) alpha-D-Glucosamine 1-phosphate <=> N-Acetyl-alpha-D-glucosamine 1-phosphate. Acetyl-CoA + alpha-D-Glucosamine 1-phosphate <=> CoA + N-Acetyl-alpha-D-glucosamine 1-phosphate (R05332, EC 2.3.1.157). Catalysed by bifunctional UDP-N-acetylglucosamine pyrophosphorylase / glucosamine-1-phosphate N-acetyltransferase: Bphyt_3729.
4) N-Acetyl-alpha-D-glucosamine 1-phosphate <=> UDP-N-acetyl-alpha-D-glucosamine. UTP + N-Acetyl-alpha-D-glucosamine 1-phosphate <=> Diphosphate + UDP-N-acetyl-alpha-D-glucosamine (R00416, EC 2.7.7.23). Catalysed by bifunctional UDP-N-acetylglucosamine pyrophosphorylase / glucosamine-1-phosphate N-acetyltransferase: Bphyt_3729.
5) UDP-N-acetyl-alpha-D-glucosamine <=> UDP-N-acetyl-3-(1-carboxyvinyl)-D-glucosamine. Phosphoenolpyruvate + UDP-N-acetyl-alpha-D-glucosamine <=> UDP-N-acetyl-3-(1-carboxyvinyl)-D-glucosamine + Orthophosphate (R00660, EC 2.5.1.7). Catalysed by UDP-N-acetylglucosamine 1-carboxyvinyltransferase: Bphyt_3562.
6) UDP-N-acetyl-3-(1-carboxyvinyl)-D-glucosamine <=> UDP-N-acetylmuramate. UDP-N-acetylmuramate + NAD+ <=> UDP-N-acetyl-3-(1-carboxyvinyl)-D-glucosamine + NADH + H+ (R03191, EC 1.3.1.98). Catalysed by UDP-N-acetylmuramate dehydrogenase: Bphyt_3207. Alternatively: UDP-N-acetylmuramate + NADP+ <=> UDP-N-acetyl-3-(1-carboxyvinyl)-D-glucosamine + NADPH + H+ (R03192, EC 1.3.1.98). Catalysed by UDP-N-acetylmuramate dehydrogenase: Bphyt_3207.

## Tryptophan biosynthesis, chorismate => tryptophan (module M00023, complete in this genome)
1) Chorismate <=> Anthranilate. Chorismate + Ammonia <=> Anthranilate + Pyruvate + H2O (R00985, EC 4.1.3.27). Catalysed by anthranilate synthase component I: Bphyt_3496; anthranilate synthase component II: Bphyt_3497. Alternatively: Chorismate + L-Glutamine <=> Anthranilate + Pyruvate + L-Glutamate (R00986, EC 4.1.3.27). Catalysed by anthranilate synthase component I: Bphyt_3496; anthranilate synthase component II: Bphyt_3497.
2) Anthranilate <=> N-(5-Phospho-D-ribosyl)anthranilate. N-(5-Phospho-D-ribosyl)anthranilate + Diphosphate <=> Anthranilate + 5-Phospho-alpha-D-ribose 1-diphosphate (R01073, EC 2.4.2.18). Catalysed by anthranilate phosphoribosyltransferase: Bphyt_3498.
3) N-(5-Phospho-D-ribosyl)anthranilate <=> 1-(2-Carboxyphenylamino)-1-deoxy-D-ribulose 5-phosphate (R03509, EC 5.3.1.24). Catalysed by phosphoribosylanthranilate isomerase: Bphyt_6843.
4) 1-(2-Carboxyphenylamino)-1-deoxy-D-ribulose 5-phosphate <=> Indoleglycerol phosphate. 1-(2-Carboxyphenylamino)-1-deoxy-D-ribulose 5-phosphate <=> Indoleglycerol phosphate + CO2 + H2O (R03508, EC 4.1.1.48). Catalysed by indole-3-glycerol phosphate synthase: Bphyt_3499.
5) Indoleglycerol phosphate <=> L-Tryptophan. L-Serine + Indoleglycerol phosphate <=> L-Tryptophan + D-Glyceraldehyde 3-phosphate + H2O (R02722, EC 4.2.1.20). Catalysed by tryptophan synthase alpha chain: Bphyt_6840; tryptophan synthase beta chain: Bphyt_6842.

## Ornithine biosynthesis, glutamate => ornithine (module M00028, complete in this genome)
1) L-Glutamate <=> N-Acetyl-L-glutamate. Acetyl-CoA + L-Glutamate <=> CoA + N-Acetyl-L-glutamate (R00259, EC 2.3.1.1). Catalysed by glutamate N-acetyltransferase / amino-acid N-acetyltransferase: Bphyt_3460; amino-acid N-acetyltransferase: Bphyt_2623.
2) N-Acetyl-L-glutamate <=> N-Acetyl-L-glutamate 5-phosphate. ATP + N-Acetyl-L-glutamate <=> ADP + N-Acetyl-L-glutamate 5-phosphate (R02649, EC 2.7.2.8). Catalysed by acetylglutamate kinase: Bphyt_0338.
3) N-Acetyl-L-glutamate 5-phosphate <=> N-Acetyl-L-glutamate 5-semialdehyde. N-Acetyl-L-glutamate 5-semialdehyde + Orthophosphate + NADP+ <=> N-Acetyl-L-glutamate 5-phosphate + NADPH + H+ (R03443, EC 1.2.1.38). Catalysed by N-acetyl-gamma-glutamyl-phosphate reductase: Bphyt_3680.
4) N-Acetyl-L-glutamate 5-semialdehyde <=> N-Acetylornithine. N-Acetylornithine + 2-Oxoglutarate <=> N-Acetyl-L-glutamate 5-semialdehyde + L-Glutamate (R02283, EC 2.6.1.11). Catalysed by acetylornithine/N-succinyldiaminopimelate aminotransferase: Bphyt_3139.
5) N-Acetylornithine <=> L-Ornithine. N-Acetylornithine + H2O <=> Acetate + L-Ornithine (R00669, EC 3.5.1.16). Catalysed by acetylornithine deacetylase: Bphyt_1873, Bphyt_2365. Alternatively: N-Acetylornithine + L-Glutamate <=> L-Ornithine + N-Acetyl-L-glutamate (R02282, EC 2.3.1.35). Catalysed by glutamate N-acetyltransferase / amino-acid N-acetyltransferase: Bphyt_3460.

## Pyrimidine degradation, uracil => beta-alanine, thymine => 3-aminoisobutanoate (module M00046, complete in this genome)
1) Uracil <=> 5,6-Dihydrouracil. 5,6-Dihydrouracil + NAD+ <=> Uracil + NADH + H+ (R00977, EC 1.3.1.1). Catalysed by dihydropyrimidine dehydrogenase (NAD+) subunit PreT: Bphyt_2690; dihydropyrimidine dehydrogenase (NAD+) subunit PreA: Bphyt_2689.
2) 5,6-Dihydrouracil <=> 3-Ureidopropionate. 5,6-Dihydrouracil + H2O <=> 3-Ureidopropionate (R02269, EC 3.5.2.2). Catalysed by dihydropyrimidinase: Bphyt_2687, Bphyt_4250.
3) 3-Ureidopropionate <=> beta-Alanine. 3-Ureidopropionate + H2O <=> beta-Alanine + CO2 + Ammonia (R00905, EC 3.5.1.6). Catalysed by beta-ureidopropionase / N-carbamoyl-L-amino-acid hydrolase: Bphyt_0043, Bphyt_2691, Bphyt_4127, Bphyt_4258, Bphyt_6569.
4) New starting compound: Thymine <=> (R)-5,6-Dihydrothymine. (R)-5,6-Dihydrothymine + NAD+ <=> Thymine + NADH + H+ (R11026, EC 1.3.1.1). Catalysed by dihydropyrimidine dehydrogenase (NAD+) subunit PreT: Bphyt_2690; dihydropyrimidine dehydrogenase (NAD+) subunit PreA: Bphyt_2689.
5) (R)-5,6-Dihydrothymine <=> (R)-3-Ureidoisobutyrate. (R)-5,6-Dihydrothymine + H2O <=> (R)-3-Ureidoisobutyrate (R03055, EC 3.5.2.2). Catalysed by dihydropyrimidinase: Bphyt_2687, Bphyt_4250.
6) (R)-3-Ureidoisobutyrate <=> (R)-3-Amino-2-methylpropanoate. (R)-3-Ureidoisobutyrate + H2O <=> (R)-3-Amino-2-methylpropanoate + CO2 + Ammonia (R04666, EC 3.5.1.6). Catalysed by beta-ureidopropionase / N-carbamoyl-L-amino-acid hydrolase: Bphyt_0043, Bphyt_2691, Bphyt_4127, Bphyt_4258, Bphyt_6569.

## Histidine degradation, histidine => N-formiminoglutamate => glutamate (module M00045, complete in this genome)
1) L-Histidine <=> Urocanate. L-Histidine <=> Urocanate + Ammonia (R01168, EC 4.3.1.3). Catalysed by histidine ammonia-lyase: Bphyt_1530, Bphyt_3058, Bphyt_4838.
2) Urocanate <=> 4-Imidazolone-5-propanoate. 4-Imidazolone-5-propanoate <=> Urocanate + H2O (R02914, EC 4.2.1.49). Catalysed by urocanate hydratase: Bphyt_1532.
3) 4-Imidazolone-5-propanoate <=> N-Formimino-L-glutamate. 4-Imidazolone-5-propanoate + H2O <=> N-Formimino-L-glutamate (R02288, EC 3.5.2.7). Catalysed by imidazolonepropionase: Bphyt_1534.
4) N-Formimino-L-glutamate <=> N-Formyl-L-glutamate. N-Formimino-L-glutamate + H2O <=> N-Formyl-L-glutamate + Ammonia (R02286, EC 3.5.3.13). Catalysed by formimidoylglutamate deiminase: Bphyt_1535.
5) N-Formyl-L-glutamate <=> L-Glutamate. N-Formyl-L-glutamate + H2O <=> Formate + L-Glutamate (R00525, EC 3.5.1.68). Catalysed by N-formylglutamate deformylase: Bphyt_1536.
  Alternative to steps 4-5: N-Formimino-L-glutamate <=> L-Glutamate. N-Formimino-L-glutamate + H2O <=> L-Glutamate + Formamide (R02285, EC 3.5.3.8). Catalysed by formiminoglutamase: Bphyt_4413.

## Glyoxylate cycle (module M00012, complete in this genome)
1) Acetyl-CoA + Oxaloacetate <=> Citrate. Reaction R00351 (Bphyt_3184, Bphyt_4213, Bphyt_5525, Bphyt_6851, Bphyt_6081, Bphyt_6860), as in step 1 of module M00009.
2) Citrate <=> cis-Aconitate. Reaction R01325 (Bphyt_2047, Bphyt_6863), as in step 2 of module M00009.
3) cis-Aconitate <=> Isocitrate. Reaction R01900 (Bphyt_2047, Bphyt_6863), as in step 2 of module M00009.
4) Isocitrate <=> Glyoxylate. Isocitrate <=> Succinate + Glyoxylate (R00479, EC 4.1.3.1). Catalysed by isocitrate/methylisocitrate lyase: Bphyt_2486.
5) Acetyl-CoA + Glyoxylate <=> (S)-Malate. (S)-Malate + CoA <=> Acetyl-CoA + H2O + Glyoxylate (R00472, EC 2.3.3.9). Catalysed by malate synthase: Bphyt_1977, Bphyt_2490, Bphyt_6396.
6) (S)-Malate <=> Oxaloacetate. Reaction R00342 (Bphyt_6858), as in step 10 of module M00009.

## Threonine biosynthesis, aspartate => homoserine => threonine (module M00018, complete in this genome)
1) L-Aspartate <=> 4-Phospho-L-aspartate. Reaction R00480 (Bphyt_2506), as in step 1 of module M00016.
2) 4-Phospho-L-aspartate <=> L-Aspartate 4-semialdehyde. Reaction R02291 (Bphyt_6846), as in step 2 of module M00016.
3) L-Aspartate 4-semialdehyde <=> L-Homoserine. L-Homoserine + NAD+ <=> L-Aspartate 4-semialdehyde + NADH + H+ (R01773, EC 1.1.1.3). Catalysed by homoserine dehydrogenase: Bphyt_1806. Alternatively: L-Homoserine + NADP+ <=> L-Aspartate 4-semialdehyde + NADPH + H+ (R01775, EC 1.1.1.3). Catalysed by homoserine dehydrogenase: Bphyt_1806.
4) L-Homoserine <=> O-Phospho-L-homoserine. ATP + L-Homoserine <=> ADP + O-Phospho-L-homoserine (R01771, EC 2.7.1.39). Catalysed by homoserine kinase type II: Bphyt_6795.
5) O-Phospho-L-homoserine <=> L-Threonine. O-Phospho-L-homoserine + H2O <=> L-Threonine + Orthophosphate (R01466, EC 4.2.3.1). Catalysed by threonine synthase: Bphyt_1807.

## Trehalose biosynthesis, D-glucose-1P => trehalose (module M00565, complete in this genome)
1) D-Glucose 1-phosphate <=> ADP-glucose. ATP + D-Glucose 1-phosphate <=> Diphosphate + ADP-glucose (R00948, EC 2.7.7.27). Catalysed by glucose-1-phosphate adenylyltransferase: Bphyt_1543.
2) ADP-glucose <=> Amylose. ADP-glucose + Amylose <=> ADP + Amylose (R02421, EC 2.4.1.21). Catalysed by starch synthase: Bphyt_1542, Bphyt_5314.
3) Amylose <=> Starch (R02110, EC 2.4.1.18). Catalysed by 1,4-alpha-glucan branching enzyme: Bphyt_6823.
4) Starch <=> Maltodextrin. Starch + n H2O <=> (n+1) Maltodextrin (R11261, EC 3.2.1.68). Catalysed by isoamylase: Bphyt_5289, Bphyt_6824.
5) Maltodextrin <=> 1-alpha-D-[(1->4)-alpha-D-Glucosyl](n-1)-alpha-D-glucopyranoside (R01824, EC 5.4.99.15). Catalysed by (1->4)-alpha-D-glucan 1-alpha-D-glucosylmutase: Bphyt_6827.
6) 1-alpha-D-[(1->4)-alpha-D-Glucosyl](n-1)-alpha-D-glucopyranoside <=> alpha,alpha-Trehalose. 1-alpha-D-[(1->4)-alpha-D-Glucosyl](n-1)-alpha-D-glucopyranoside + H2O <=> alpha,alpha-Trehalose + Maltodextrin (R11256, EC 3.2.1.141). Catalysed by maltooligosyltrehalose trehalohydrolase: Bphyt_6825.

## Pyrimidine deoxyribonucleotide biosynthesis, UDP => dTTP (module M00938, complete in this genome)
1) UDP <=> dUDP. Reaction R02018 (Bphyt_3436, Bphyt_4943, Bphyt_3435), as in step 7 of module M00053.
2) dUDP <=> dUTP. Reaction R02331 (Bphyt_2544), as in step 8 of module M00053.
3) dUTP <=> dUMP. dUTP + H2O <=> dUMP + Diphosphate (R02100, EC 3.6.1.23). Catalysed by dUTP diphosphatase: Bphyt_3163.
4) dUMP <=> dTMP. dUMP + 5,10-Methylenetetrahydrofolate <=> Dihydrofolate + dTMP (R02101, EC 2.1.1.45). Catalysed by thymidylate synthase: Bphyt_2954.
5) dTMP <=> dTDP. ATP + dTMP <=> ADP + dTDP (R02094, EC 2.7.4.9). Catalysed by dTMP kinase: Bphyt_1939.
6) dTDP <=> dTTP. ATP + dTDP <=> ADP + dTTP (R02093, EC 2.7.4.6). Catalysed by nucleoside-diphosphate kinase: Bphyt_2544.

## Adenine ribonucleotide degradation, AMP => Urate (module M00958, complete in this genome)
1) AMP <=> IMP. Reaction R00181.
2) IMP <=> Inosine. IMP + H2O <=> Inosine + Orthophosphate (R01126, EC 3.1.3.5). Catalysed by 5'-nucleotidase: Bphyt_0644; 5'/3'-nucleotidase: Bphyt_1834, Bphyt_5346.
3) From the substrate of step 1: AMP <=> Adenosine. AMP + H2O <=> Adenosine + Orthophosphate (R00183, EC 3.1.3.5). Catalysed by 5'-nucleotidase: Bphyt_0644; 5'/3'-nucleotidase: Bphyt_1834, Bphyt_5346.
4) Adenosine <=> Inosine. Adenosine + H2O <=> Inosine + Ammonia (R01560, EC 3.5.4.4). Catalysed by purine-nucleoside/S-methyl-5'-thioadenosine phosphorylase / adenosine deaminase: Bphyt_1842.
5) Inosine <=> Hypoxanthine. Inosine + Orthophosphate <=> Hypoxanthine + alpha-D-Ribose 1-phosphate (R01863, EC 2.4.2.1). Catalysed by purine-nucleoside/S-methyl-5'-thioadenosine phosphorylase / adenosine deaminase: Bphyt_1842; purine/pyrimidine-nucleoside phosphorylase: Bphyt_6718.
6) Hypoxanthine <=> Xanthine. Hypoxanthine + NAD+ + H2O <=> Xanthine + NADH + H+ (R01768, EC 1.17.1.4). Catalysed by xanthine dehydrogenase YagR molybdenum-binding subunit: Bphyt_4207, Bphyt_5991; xanthine dehydrogenase YagS FAD-binding subunit: Bphyt_4208, Bphyt_5990; xanthine dehydrogenase small subunit: Bphyt_0793, Bphyt_3041; xanthine dehydrogenase large subunit: Bphyt_0794, Bphyt_3042; xanthine dehydrogenase YagT iron-sulfur-binding subunit: Bphyt_4209, Bphyt_5989.
7) Xanthine <=> Urate. Xanthine + NAD+ + H2O <=> Urate + NADH + H+ (R02103, EC 1.17.1.4). Catalysed by xanthine dehydrogenase YagR molybdenum-binding subunit: Bphyt_4207, Bphyt_5991; xanthine dehydrogenase YagS FAD-binding subunit: Bphyt_4208, Bphyt_5990; xanthine dehydrogenase small subunit: Bphyt_0793, Bphyt_3041; xanthine dehydrogenase large subunit: Bphyt_0794, Bphyt_3042; xanthine dehydrogenase YagT iron-sulfur-binding subunit: Bphyt_4209, Bphyt_5989.

## Guanine ribonucleotide biosynthesis, IMP => GDP,GTP (module M00050, complete in this genome)
1) IMP <=> Xanthosine 5'-phosphate. IMP + NAD+ + H2O <=> Xanthosine 5'-phosphate + NADH + H+ (R01130, EC 1.1.1.205). Catalysed by IMP dehydrogenase: Bphyt_2431.
2) Xanthosine 5'-phosphate <=> GMP. ATP + Xanthosine 5'-phosphate + Ammonia <=> AMP + Diphosphate + GMP (R01230, EC 6.3.5.2). Catalysed by GMP synthase (glutamine-hydrolysing): Bphyt_2429, Bphyt_3928. Alternatively: ATP + Xanthosine 5'-phosphate + L-Glutamine + H2O <=> AMP + Diphosphate + GMP + L-Glutamate (R01231, EC 6.3.5.2). Catalysed by GMP synthase (glutamine-hydrolysing): Bphyt_2429, Bphyt_3928.
3) GMP <=> GDP. ATP + GMP <=> ADP + GDP (R00332, EC 2.7.4.8). Catalysed by guanylate kinase: Bphyt_3085.
4) GDP <=> GTP. ATP + GDP <=> ADP + GTP (R00330, EC 2.7.4.6). Catalysed by nucleoside-diphosphate kinase: Bphyt_2544.

## Pyrimidine ribonucleotide biosynthesis, UMP => UDP/UTP,CDP/CTP (module M00052, complete in this genome)
1) UMP <=> UDP. ATP + UMP <=> ADP + UDP (R00158, EC 2.7.4.22). Catalysed by uridylate kinase: Bphyt_2453.
2) UDP <=> UTP. ATP + UDP <=> ADP + UTP (R00156, EC 2.7.4.6). Catalysed by nucleoside-diphosphate kinase: Bphyt_2544.
3) UTP <=> CTP. ATP + UTP + Ammonia <=> ADP + Orthophosphate + CTP (R00571, EC 6.3.4.2). Catalysed by CTP synthase: Bphyt_2562. Alternatively: ATP + UTP + L-Glutamine + H2O <=> ADP + Orthophosphate + CTP + L-Glutamate (R00573, EC 6.3.4.2). Catalysed by CTP synthase: Bphyt_2562.
4) CTP <=> CDP. ATP + CDP <=> ADP + CTP (R00570, EC 2.7.4.6). Catalysed by nucleoside-diphosphate kinase: Bphyt_2544.

## ADP-LDmanHep biosynthesis, sedoheptulose-7P => ADP-LDmanHep (module M00064, complete in this genome)
1) Sedoheptulose 7-phosphate <=> D-glycero-beta-D-manno-Heptose 7-phosphate (R05645, EC 5.3.1.28). Catalysed by D-sedoheptulose 7-phosphate isomerase: Bphyt_0406.
2) D-glycero-beta-D-manno-Heptose 7-phosphate <=> D-glycero-beta-D-manno-Heptose 1,7-bisphosphate. ATP + D-glycero-beta-D-manno-Heptose 7-phosphate <=> ADP + D-glycero-beta-D-manno-Heptose 1,7-bisphosphate (R05646, EC 2.7.1.167). Catalysed by D-glycero-beta-D-manno-heptose-7-phosphate kinase: Bphyt_0908, Bphyt_2996.
3) D-glycero-beta-D-manno-Heptose 1,7-bisphosphate <=> D-glycero-beta-D-manno-Heptose 1-phosphate. D-glycero-beta-D-manno-Heptose 1,7-bisphosphate + H2O <=> D-glycero-beta-D-manno-Heptose 1-phosphate + Orthophosphate (R05647, EC 3.1.3.82). Catalysed by D-glycero-D-manno-heptose 1,7-bisphosphate phosphatase: Bphyt_0685.
4) D-glycero-beta-D-manno-Heptose 1-phosphate <=> ADP-D-glycero-beta-D-manno-heptose. ATP + D-glycero-beta-D-manno-Heptose 1-phosphate <=> Diphosphate + ADP-D-glycero-beta-D-manno-heptose (R05644, EC 2.7.7.70). Catalysed by D-glycero-beta-D-manno-heptose 1-phosphate adenylyltransferase: Bphyt_0487.
5) ADP-D-glycero-beta-D-manno-heptose <=> ADP-L-glycero-beta-D-manno-heptose (R05176, EC 5.1.3.20). Catalysed by ADP-L-glycero-D-manno-heptose 6-epimerase: Bphyt_2995.

## Tyrosine degradation, tyrosine => homogentisate (module M00044, complete in this genome)
1) L-Tyrosine <=> 3-(4-Hydroxyphenyl)pyruvate. L-Tyrosine + 2-Oxoglutarate <=> 3-(4-Hydroxyphenyl)pyruvate + L-Glutamate (R00734, EC 2.6.1.57, 2.6.1.9). Catalysed by histidinol-phosphate aminotransferase: Bphyt_0582, Bphyt_3005, Bphyt_3559; aromatic-amino-acid transaminase: Bphyt_1395, Bphyt_5384, Bphyt_6526.
2) 3-(4-Hydroxyphenyl)pyruvate <=> Homogentisate. 3-(4-Hydroxyphenyl)pyruvate + Oxygen <=> Homogentisate + CO2 (R02521, EC 1.13.11.27). Catalysed by 4-hydroxyphenylpyruvate dioxygenase: Bphyt_3671, Bphyt_6758.
3) Homogentisate <=> 4-Maleylacetoacetate. Homogentisate + Oxygen <=> 4-Maleylacetoacetate (R02519, EC 1.13.11.5). Catalysed by homogentisate 1,2-dioxygenase: Bphyt_0780.
4) 4-Maleylacetoacetate <=> 4-Fumarylacetoacetate (R03181, EC 5.2.1.2). Catalysed by maleylacetoacetate isomerase: Bphyt_0577.
5) 4-Fumarylacetoacetate <=> Acetoacetate + Fumarate. Acetoacetate + Fumarate <=> 4-Fumarylacetoacetate + H2O (R01364, EC 3.7.1.2). Catalysed by fumarylacetoacetase: Bphyt_0781, Bphyt_2380; fumarylacetoacetate (FAA) hydrolase: Bphyt_0482.

## Pantothenate biosynthesis, valine/L-aspartate => pantothenate (module M00119, complete in this genome)
1) L-Valine <=> 3-Methyl-2-oxobutanoic acid. Reaction R01214 (Bphyt_3280), as in step 5 of module M00019.
2) 3-Methyl-2-oxobutanoic acid <=> 2-Dehydropantoate. 5,10-Methylenetetrahydrofolate + 3-Methyl-2-oxobutanoic acid + H2O <=> Tetrahydrofolate + 2-Dehydropantoate (R01226, EC 2.1.2.11). Catalysed by 3-methyl-2-oxobutanoate hydroxymethyltransferase: Bphyt_0741.
3) 2-Dehydropantoate <=> (R)-Pantoate. (R)-Pantoate + NADP+ <=> 2-Dehydropantoate + NADPH + H+ (R02472, EC 1.1.1.169). Catalysed by 2-dehydropantoate 2-reductase: Bphyt_4423, Bphyt_5159, Bphyt_5382, Bphyt_5508, Bphyt_6024.
4) New starting compound: L-Aspartate <=> beta-Alanine. L-Aspartate <=> beta-Alanine + CO2 (R00489, EC 4.1.1.11). Catalysed by aspartate 1-decarboxylase: Bphyt_1009.
5) (R)-Pantoate + beta-Alanine <=> Pantothenate. ATP + (R)-Pantoate + beta-Alanine <=> AMP + Diphosphate + Pantothenate (R02473, EC 6.3.2.1). Catalysed by pantoate--beta-alanine ligase: Bphyt_1010.

## Coenzyme A biosynthesis, pantothenate => CoA (module M00120, complete in this genome)
1) Pantothenate <=> D-4'-Phosphopantothenate. ATP + Pantothenate <=> ADP + D-4'-Phosphopantothenate (R03018, EC 2.7.1.33). Catalysed by type III pantothenate kinase: Bphyt_0489.
2) D-4'-Phosphopantothenate <=> (R)-4'-Phosphopantothenoyl-L-cysteine. CTP + D-4'-Phosphopantothenate + L-Cysteine <=> CMP + Diphosphate + (R)-4'-Phosphopantothenoyl-L-cysteine (R04231, EC 6.3.2.5). Catalysed by phosphopantothenoylcysteine decarboxylase / phosphopantothenate---cysteine ligase: Bphyt_3161.
3) (R)-4'-Phosphopantothenoyl-L-cysteine <=> Pantetheine 4'-phosphate. (R)-4'-Phosphopantothenoyl-L-cysteine <=> Pantetheine 4'-phosphate + CO2 (R03269, EC 4.1.1.36). Catalysed by phosphopantothenoylcysteine decarboxylase / phosphopantothenate---cysteine ligase: Bphyt_3161.
4) Pantetheine 4'-phosphate <=> Dephospho-CoA. ATP + Pantetheine 4'-phosphate <=> Diphosphate + Dephospho-CoA (R03035, EC 2.7.7.3). Catalysed by pantetheine-phosphate adenylyltransferase: Bphyt_0580.
5) Dephospho-CoA <=> CoA. ATP + Dephospho-CoA <=> ADP + CoA (R00130, EC 2.7.1.24). Catalysed by dephospho-CoA kinase: Bphyt_3455.

## Biotin biosynthesis, pimeloyl-ACP/CoA => biotin (module M00123, complete in this genome)
1) Pimeloyl-[acyl-carrier protein] <=> 8-Amino-7-oxononanoate. Pimeloyl-[acyl-carrier protein] + L-Alanine <=> 8-Amino-7-oxononanoate + Acyl-carrier protein + CO2 (R10124, EC 2.3.1.47). Catalysed by 8-amino-7-oxononanoate synthase: Bphyt_0446.
2) New starting compound: Pimeloyl-CoA <=> 8-Amino-7-oxononanoate. Pimeloyl-CoA + L-Alanine <=> 8-Amino-7-oxononanoate + CoA + CO2 (R03210, EC 2.3.1.47). Catalysed by 8-amino-7-oxononanoate synthase: Bphyt_0446.
3) 8-Amino-7-oxononanoate <=> 7,8-Diaminononanoate. S-Adenosyl-L-methionine + 8-Amino-7-oxononanoate <=> S-Adenosyl-4-methylthio-2-oxobutanoate + 7,8-Diaminononanoate (R03231, EC 2.6.1.62). Catalysed by adenosylmethionine---8-amino-7-oxononanoate aminotransferase: Bphyt_0447.
4) 7,8-Diaminononanoate <=> Dethiobiotin. ATP + 7,8-Diaminononanoate + CO2 <=> ADP + Orthophosphate + Dethiobiotin (R03182, EC 6.3.3.3). Catalysed by dethiobiotin synthetase: Bphyt_0445.
5) Dethiobiotin <=> Biotin. Dethiobiotin + Sulfur donor + 2 S-Adenosyl-L-methionine + 2 e- + 2 H+ <=> Biotin + 2 L-Methionine + 2 5'-Deoxyadenosine (R01078, EC 2.8.1.6). Catalysed by biotin synthase: Bphyt_0444.

## Homoprotocatechuate degradation, homoprotocatechuate => 2-oxohept-3-enedioate (module M00533, complete in this genome)
1) 3,4-Dihydroxyphenylacetate <=> 2-Hydroxy-5-carboxymethylmuconate semialdehyde. 3,4-Dihydroxyphenylacetate + Oxygen <=> 2-Hydroxy-5-carboxymethylmuconate semialdehyde (R03303, EC 1.13.11.15). Catalysed by 3,4-dihydroxyphenylacetate 2,3-dioxygenase: Bphyt_5827.
2) 2-Hydroxy-5-carboxymethylmuconate semialdehyde <=> 5-Carboxymethyl-2-hydroxymuconate. 2-Hydroxy-5-carboxymethylmuconate semialdehyde + NAD+ + H2O <=> 5-Carboxymethyl-2-hydroxymuconate + NADH + H+ (R04418, EC 1.2.1.60). Catalysed by 5-carboxymethyl-2-hydroxymuconic-semialdehyde dehydrogenase: Bphyt_5826.
3) 5-Carboxymethyl-2-hydroxymuconate <=> 5-Carboxy-2-oxohept-3-enedioate (R04379, EC 5.3.3.10). Catalysed by 5-carboxymethyl-2-hydroxymuconate isomerase: Bphyt_5828.
4) 5-Carboxy-2-oxohept-3-enedioate <=> 2-Hydroxyhepta-2,4-dienedioate. 5-Carboxy-2-oxohept-3-enedioate <=> 2-Hydroxyhepta-2,4-dienedioate + CO2 (R04380, EC 4.1.1.68). Catalysed by 5-oxopent-3-ene-1,2,5-tricarboxylate decarboxylase / 2-hydroxyhepta-2,4-diene-1,7-dioate isomerase: Bphyt_5824, Bphyt_5825.
5) 2-Hydroxyhepta-2,4-dienedioate <=> 2-Oxohept-3-enedioate. 2-Oxohept-3-enedioate <=> 2-Hydroxyhepta-2,4-dienedioate (R04134, EC 5.3.3.-). Catalysed by 5-oxopent-3-ene-1,2,5-tricarboxylate decarboxylase / 2-hydroxyhepta-2,4-diene-1,7-dioate isomerase: Bphyt_5824, Bphyt_5825.

## Galactonate degradation, De Ley-Doudoroff pathway, galactonate => glycerate-3P (module M00552, complete in this genome)
1) D-Galactonate <=> 2-Dehydro-3-deoxy-D-galactonate. D-Galactonate <=> 2-Dehydro-3-deoxy-D-galactonate + H2O (R03033, EC 4.2.1.6). Catalysed by galactonate dehydratase: Bphyt_1992, Bphyt_3303.
